One subsystem of AGORA2 Escherichia coli KTE1, a genome-scale metabolic model of Escherichia coli KTE1, version 2.01: 6 reactions and 8 genes.

1. Carnityl-CoA dehydratse, EC 4.2.1.149
   L-Carnitinyl-CoA <-> crotonobetainyl-CoA + H2O  (cytosol)
   Genes: WP_000004399.1 or WAS_RS07300
   MetaNetX MNXR20191

2. 2,3-dihydroxybenzoate adenylate synthase, EC 2.7.7.58
   2,3-Dihydroxybenzoate + ATP + H+ -> (2,3-Dihydroxybenzoyl)adenylate + Diphosphate  (cytosol)
   Genes: WAS_RS04130
   MetaNetX MNXR1543

3. Protein arginine iminohydrolase
   L-Arginyl-Protein + H2O + H+ <-> Ammonium + Protein L-citrulline  (cytosol)
   Genes: WAS_RS04845

4. NADPH protein-disulfide oxidoreductase
   NADP+ + Protein dithiol <-> H+ + NADPH + Protein disulfide  (cytosol)
   Genes: WAS_RS08975
   MetaNetX MNXR7442

5. triphosphoribosyl-dephospho-CoA synthase
   ATP + Dephospho-CoA + H+ <-> Adenine + 2-(5-triphosphoribosyl)-3-dephospho-CoA  (cytosol)
   Genes: WAS_RS18415 or WP_001295473.1

6. Peptide-methionine thioredoxin-disulfide S-oxidoreductase
   H2O + Peptide-L-methionine + Oxidized thioredoxin <-> Peptide-L-methionine (R)-S-oxide + Reduced thioredoxin  (cytosol)
   Genes: WAS_RS22040
   MetaNetX MNXR85179

Subsystem: Others